Cardiolipin Biosynthesis CL(i-15:0/i-19:0/21:0/i-22:0) (PW613112)

Organism: Bos taurus
Category: Metabolic
Propagated by homology from PW496122

Reactions among these elements
1. Dihydroxyacetone phosphate + NADH => Glycerol 3-phosphate + NAD; catalyst: Glycerol-3-phosphate dehydrogenase [NAD(+)], cytoplasmic (GPD1)
2. Isopentadecanoyl-CoA + Glycerol 3-phosphate => Coenzyme A + LysoPA(i-15:0/0:0); catalyst: Glycerol-3-phosphate acyltransferase

Proteins
Glycerol-3-phosphate dehydrogenase [NAD(+)], cytoplasmic (GPD1, Q5EA88); Glycerol-3-phosphate dehydrogenase [NAD(+)], cytoplasmic (GPD1, Q2HJE6); Phosphatidate cytidylyltransferase 2 (CDS2, A0JNC1); CDP-diacylglycerol--glycerol-3-phosphate 3-phosphatidyltransferase, mitochondrial (PGS1, Q2KJ28); Glycerol-3-phosphate acyltransferase; 1-Acyl-sn-glycerol-3-phosphate acyltransferase epsilon; Phosphatidylglycerophosphatase and protein-tyrosine phosphatase 1; Cardiolipin synthase

Genes in the diagram
GPAM, AGPAT4, PTPMT1, CRLS1

Metabolites
CDP-DG(i-15:0/i-19:0); Coenzyme A; Cytidine monophosphate; Cytidine triphosphate; Dihydroxyacetone phosphate; Glycerol 3-phosphate; Hydrogen Ion; Isononadecanoyl-CoA; Isopentadecanoyl-CoA; LysoPA(i-15:0/0:0); NAD; NADH; PG(16:0/16:0); Phosphate; Pyrophosphate; Water

Description
Cardiolipin (CL) is an important component of the inner mitochondrial membrane where it constitutes about 20% of the total lipid composition. It is essential for the optimal function of numerous enzymes that are involved in mitochondrial energy metabolism (Wikipedia). Cardiolipin biosynthesis occurs mainly in the mitochondria, but there also exists an alternative synthesis route for CDP-diacylglycerol that takes place in the endoplasmic reticulum. This second route may supplement this pathway. All membrane-localized enzymes are coloured dark green in the image. First, dihydroxyacetone phosphate (or glycerone phosphate) from glycolysis is used by the cytosolic enzyme glycerol-3-phosphate dehydrogenase [NAD(+)] to synthesize sn-glycerol 3-phosphate. Second, the mitochondrial outer membrane enzyme glycerol-3-phosphate acyltransferase esterifies an acyl-group to the sn-1 position of sn-glycerol 3-phosphate to form 1-acyl-sn-glycerol 3-phosphate (lysophosphatidic acid or LPA). Third, the enzyme 1-acyl-sn-glycerol-3-phosphate acyltransferase converts LPA into phosphatidic acid (PA or 1,2-diacyl-sn-glycerol 3-phosphate) by esterifying an acyl-group to the sn-2 position of the glycerol backbone. PA is then transferred to the inner mitochondrial membrane to continue cardiolipin synthesis. Fourth, magnesium-dependent phosphatidate cytidylyltransferase catalyzes the conversion of PA into CDP-diacylglycerol. Fifth, CDP-diacylglycerol--glycerol-3-phosphate 3-phosphatidyltransferase synthesizes phosphatidylglycerophosphate (PGP). Sixth, phosphatidylglycerophosphatase and protein-tyrosine phosphatase dephosphorylates PGP to form phosphatidylglycerol (PG). Last, cardiolipin synthase catalyzes the synthesis of cardiolipin by transferring a phosphatidyl group from a second CDP-diacylglycerol to PG. It requires a divalent metal cation cofactor.